1033730.6 (emmamglass/ProbioticsAndWomensHealth): Sulfur metabolism
Organism: Aeromicrobium massiliense JC14
6 reactions and 14 genes.
The model file names no subsystems; reactions are grouped by the subsystem or pathway that their identifiers have in BiGG, VMH, KEGG or MetaCyc, so a group may be only a fragment of its pathway.
The model names genes by KEGG entries, such as aer:AERYTH_08725. These are probably homologs, not this organism's own genes.

1. Phosphoadenylyl-Sulfate Reductase (Thioredoxin), EC 1.8.4.8
   3-phosphoadenylylsulfate + trdrd <-> Adenosine 3-5-bisphosphate + Sulfite + trdox + H+  (cytosol)
   Genes: aer:AERYTH_08725 or chm:B842_11760

2. alkanesulfonate, reduced-FMN:oxygen oxidoreductase, EC 1.14.14.5
   Alkanesulfonate + FMNH2 + O2 <-> FMN + H2O + Sulfite + RCHO  (cytosol)
   Genes: bbt:BBta_4737 or aeb:C6I20_14785 or bra:BRADO4512 or arh:AHiyo8_35660 or pam:PANA_1376

3. Sulfite oxidase, EC 1.8.3.1
   H2O + O2 + Sulfite -> Sulfate + H2O2 + H+  (cytosol)
   Genes: pter:C2L65_44215

4. Sulfite:ferricytochrome-c oxidoreductase, EC 1.8.2.1
   H2O + Sulfite + 2 Cytochrome c3+ <-> Sulfate + 3 H+ + 2 Cytochrome c2+  (cytosol)
   Genes: scya:EJ357_02505

5. thiosulfate:cyanide sulfurtranserase, EC 2.8.1.1
   HCN + H2S2O3 <-> Thiocyanate + H+ + Sulfite  (cytosol)
   Genes: strm:M444_23265 or rop:ROP_30000 or bra:BRADO1848 or aer:AERYTH_14280

6. Sulfite Reductase (Ferredoxin), EC 1.8.7.1
   6 H+ + Sulfite + 6 Reducedferredoxin <-> 3 H2O + H2S + 6 Oxidizedferredoxin  (cytosol)
   Genes: aer:AERYTH_10055

Genes: aer:AERYTH_08725, chm:B842_11760, bbt:BBta_4737, aeb:C6I20_14785, bra:BRADO4512, arh:AHiyo8_35660, pam:PANA_1376, pter:C2L65_44215, strm:M444_23265, rop:ROP_30000, bra:BRADO1848, aer:AERYTH_14280, scya:EJ357_02505, aer:AERYTH_10055